A KEGG organism pathway
Organism: Anoxybacillus sp. B2M1 (Prokaryotes > Bacteria > Bacilli > Anoxybacillus) (part 5 of 8)
Genes are placed on KEGG's reference pathway by orthology. The organism may not use every step.

## Reaction sequence 67
2) Anthranilate <=> N-(5-Phospho-D-ribosyl)anthranilate. N-(5-Phospho-D-ribosyl)anthranilate + Diphosphate <=> Anthranilate + 5-Phospho-alpha-D-ribose 1-diphosphate (R01073, EC 2.4.2.18). Catalysed by anthranilate phosphoribosyltransferase: trpD (GFC28_150).
3) N-(5-Phospho-D-ribosyl)anthranilate <=> 1-(2-Carboxyphenylamino)-1-deoxy-D-ribulose 5-phosphate (R03509, EC 5.3.1.24). Catalysed by phosphoribosylanthranilate isomerase: GFC28_152.
4) 1-(2-Carboxyphenylamino)-1-deoxy-D-ribulose 5-phosphate <=> Indoleglycerol phosphate. 1-(2-Carboxyphenylamino)-1-deoxy-D-ribulose 5-phosphate <=> Indoleglycerol phosphate + CO2 + H2O (R03508, EC 4.1.1.48). Catalysed by indole-3-glycerol phosphate synthase: GFC28_151.
5) Indoleglycerol phosphate <=> L-Tryptophan. L-Serine + Indoleglycerol phosphate <=> L-Tryptophan + D-Glyceraldehyde 3-phosphate + H2O (R02722, EC 4.2.1.20). Catalysed by tryptophan synthase alpha chain: trpA (GFC28_154); tryptophan synthase beta chain: trpB (GFC28_153).

## Reaction sequence 68
1) L-Glutamine <=> Carbamoyl phosphate. 2 ATP + L-Glutamine + HCO3- + H2O <=> 2 ADP + Orthophosphate + L-Glutamate + Carbamoyl phosphate (R00575, EC 6.3.5.5). Catalysed by carbamoyl-phosphate synthase large subunit: carB (GFC28_1299), carB (GFC28_1818); carbamoyl-phosphate synthase small subunit: carA (GFC28_1300), carA (GFC28_1819).
2) Carbamoyl phosphate <=> N-Carbamoyl-L-aspartate. Carbamoyl phosphate + L-Aspartate <=> Orthophosphate + N-Carbamoyl-L-aspartate (R01397, EC 2.1.3.2). Catalysed by aspartate carbamoyltransferase catalytic subunit: pyrB (GFC28_1302).
3) N-Carbamoyl-L-aspartate <=> (S)-Dihydroorotate. (S)-Dihydroorotate + H2O <=> N-Carbamoyl-L-aspartate (R01993, EC 3.5.2.3). Catalysed by dihydroorotase: pyrC (GFC28_1301).
4) (S)-Dihydroorotate <=> Orotate. (S)-Dihydroorotate + NAD+ <=> Orotate + H+ + NADH (R01869, EC 1.3.1.14). Catalysed by dihydroorotate dehydrogenase electron transfer subunit: GFC28_1298; dihydroorotate dehydrogenase (NAD+) catalytic subunit: GFC28_1297.
5) Orotate + 5-Phospho-alpha-D-ribose 1-diphosphate <=> Orotidine 5'-phosphate. Orotidine 5'-phosphate + Diphosphate <=> Orotate + 5-Phospho-alpha-D-ribose 1-diphosphate (R01870, EC 2.4.2.10). Catalysed by orotate phosphoribosyltransferase: pyrE (GFC28_1295).
6) Orotidine 5'-phosphate <=> UMP. Orotidine 5'-phosphate <=> UMP + CO2 (R00965, EC 4.1.1.23). Catalysed by orotidine-5'-phosphate decarboxylase: pyrF (GFC28_1296).

## Reaction sequence 69 (genes listed for only part of it)
1) L-Tryptophan <=> L-Formylkynurenine. L-Tryptophan + Oxygen <=> L-Formylkynurenine (R00678, EC 1.13.11.11). Catalysed by tryptophan 2,3-dioxygenase: kynA (GFC28_980).
2) L-Formylkynurenine <=> L-Kynurenine. L-Formylkynurenine + H2O <=> Formate + L-Kynurenine (R01959, EC 3.5.1.9). Catalysed by arylformamidase: GFC28_20, kynB (GFC28_981).
3) L-Kynurenine <=> 3-Hydroxy-L-kynurenine. Reaction R01960. No gene is listed for this step.
4) 3-Hydroxy-L-kynurenine <=> 3-Hydroxyanthranilate. 3-Hydroxy-L-kynurenine + H2O <=> 3-Hydroxyanthranilate + L-Alanine (R02668, EC 3.7.1.3). Catalysed by kynureninase: kynU (GFC28_982).
5) 3-Hydroxyanthranilate <=> 2-Amino-3-carboxymuconate semialdehyde. Reaction R02665. No gene is listed for this step.
6) 2-Amino-3-carboxymuconate semialdehyde <=> Quinolinate. Quinolinate + H2O <=> 2-Amino-3-carboxymuconate semialdehyde (R04293). Non-enzymatic.
7) Quinolinate <=> Nicotinate D-ribonucleotide. Reaction R03348 (nadC), as in step 3 of reaction sequence 30.
8) Nicotinate D-ribonucleotide <=> Deamino-NAD+. Reaction R03005 (nadD), as in step 4 of reaction sequence 30.
9) Deamino-NAD+ <=> NAD+. Reaction R00189 (nadE), as in step 5 of reaction sequence 30.

## Reaction sequence 70 (genes listed for only part of it)
1) D-Gluconic acid <=> 2-Dehydro-3-deoxy-D-gluconate. Reaction R01538. No gene is listed for this step.
2) 2-Dehydro-3-deoxy-D-gluconate <=> 2-Dehydro-3-deoxy-6-phospho-D-gluconate. ATP + 2-Dehydro-3-deoxy-D-gluconate <=> ADP + 2-Dehydro-3-deoxy-6-phospho-D-gluconate (R01541, EC 2.7.1.45). Catalysed by 2-dehydro-3-deoxygluconokinase: GFC28_1029, GFC28_659.
3) 2-Dehydro-3-deoxy-6-phospho-D-gluconate <=> D-Glyceraldehyde 3-phosphate + Pyruvate (R05605, EC 4.1.2.14). Catalysed by 2-dehydro-3-deoxyphosphogluconate aldolase / (4S)-4-hydroxy-2-oxoglutarate aldolase: eda (GFC28_1030).
4) D-Glyceraldehyde 3-phosphate <=> 3-Phospho-D-glyceroyl phosphate. Reaction R01061 (gap), as in step 6 of reaction sequence 8. Alternatively: Reaction R01063 (gap), as in step 6 of reaction sequence 8.
5) 3-Phospho-D-glyceroyl phosphate <=> 3-Phospho-D-glycerate. Reaction R01512 (pgk), as in step 7 of reaction sequence 8.

## Reaction sequence 71 (genes listed for only part of it)
1) UDP <=> dUDP. Reaction R02018 (GFC28_1947, GFC28_3752, nrdB), as in step 7 of reaction sequence 18.
2) dUDP <=> dUTP. Reaction R02331 (GFC28_144), as in step 8 of reaction sequence 18.
3) dUTP <=> dUMP. Reaction R02100. No gene is listed for this step.
4) dUMP <=> dTMP. dUMP + 5,10-Methylenetetrahydrofolate <=> Dihydrofolate + dTMP (R02101, EC 2.1.1.45). Catalysed by thymidylate synthase: thyA (GFC28_852).
5) dTMP <=> dTDP. ATP + dTMP <=> ADP + dTDP (R02094, EC 2.7.4.9). Catalysed by dTMP kinase: tmk (GFC28_2651).
6) dTDP <=> dTTP. ATP + dTDP <=> ADP + dTTP (R02093, EC 2.7.4.6). Catalysed by nucleoside-diphosphate kinase: GFC28_144.

## Reaction sequence 72 (genes listed for only part of it)
1) D-Glucuronate <=> D-Fructuronate (R01482, EC 5.3.1.12). Catalysed by glucuronate isomerase: GFC28_931.
2) D-Fructuronate <=> D-Mannonate. Reaction R02454. No gene is listed for this step.
3) D-Mannonate <=> 2-Dehydro-3-deoxy-D-gluconate. D-Mannonate <=> 2-Dehydro-3-deoxy-D-gluconate + H2O (R05606, EC 4.2.1.8). Catalysed by mannonate dehydratase: uxuA (GFC28_930).
4) 2-Dehydro-3-deoxy-D-gluconate <=> 2-Dehydro-3-deoxy-6-phospho-D-gluconate. Reaction R01541 (GFC28_1029, GFC28_659), as in step 2 of reaction sequence 70.
5) 2-Dehydro-3-deoxy-6-phospho-D-gluconate <=> Pyruvate + D-Glyceraldehyde 3-phosphate. Reaction R05605 (eda), as in step 3 of reaction sequence 70.

## Reaction sequence 73 (genes listed for only part of it)
1) 3,4-Dihydroxyphenylacetate <=> 2-Hydroxy-5-carboxymethylmuconate semialdehyde. Reaction R03303. No gene is listed for this step.
2) 2-Hydroxy-5-carboxymethylmuconate semialdehyde <=> 5-Carboxymethyl-2-hydroxymuconate. 2-Hydroxy-5-carboxymethylmuconate semialdehyde + NAD+ + H2O <=> 5-Carboxymethyl-2-hydroxymuconate + NADH + H+ (R04418, EC 1.2.1.60). Catalysed by 5-carboxymethyl-2-hydroxymuconic-semialdehyde dehydrogenase: hpaE (GFC28_1575).
3) 5-Carboxymethyl-2-hydroxymuconate <=> 5-Carboxy-2-oxohept-3-enedioate (R04379, EC 5.3.3.10). Catalysed by 5-carboxymethyl-2-hydroxymuconate isomerase: GFC28_1565.
4) 5-Carboxy-2-oxohept-3-enedioate <=> 2-Hydroxyhepta-2,4-dienedioate. 5-Carboxy-2-oxohept-3-enedioate <=> 2-Hydroxyhepta-2,4-dienedioate + CO2 (R04380, EC 4.1.1.68). Catalysed by 5-oxopent-3-ene-1,2,5-tricarboxylate decarboxylase / 2-hydroxyhepta-2,4-diene-1,7-dioate isomerase: hpaG (GFC28_1566), hpaG (GFC28_1567).
5) 2-Hydroxyhepta-2,4-dienedioate <=> 2-Oxohept-3-enedioate. 2-Oxohept-3-enedioate <=> 2-Hydroxyhepta-2,4-dienedioate (R04134, EC 5.3.3.-). Catalysed by 5-oxopent-3-ene-1,2,5-tricarboxylate decarboxylase / 2-hydroxyhepta-2,4-diene-1,7-dioate isomerase: hpaG.

## Reaction sequence 74
1) Chorismate <=> Prephenate (R01715, EC 5.4.99.5). Catalysed by chorismate mutase: aroH (GFC28_148); chorismate mutase: GFC28_3542; 3-deoxy-7-phosphoheptulonate synthase / chorismate mutase: aroA.
2) Prephenate <=> Phenylpyruvate. Prephenate <=> Phenylpyruvate + H2O + CO2 (R01373, EC 4.2.1.51). Catalysed by prephenate dehydratase: GFC28_3543.
3) Phenylpyruvate <=> L-Phenylalanine. L-Phenylalanine + 2-Oxoglutarate <=> Phenylpyruvate + L-Glutamate (R00694, EC 2.6.1.1, 2.6.1.9). Catalysed by aspartate aminotransferase: GFC28_181; histidinol-phosphate aminotransferase: hisC.

## Reaction sequence 75
1) Chorismate <=> Prephenate. Reaction R01715 (aroH, GFC28_3542, aroA), as in step 1 of reaction sequence 74.
2) Prephenate <=> 3-(4-Hydroxyphenyl)pyruvate. Prephenate + NAD+ <=> 3-(4-Hydroxyphenyl)pyruvate + CO2 + NADH + H+ (R01728, EC 1.3.1.12). Catalysed by prephenate dehydrogenase: GFC28_156.
3) 3-(4-Hydroxyphenyl)pyruvate <=> L-Tyrosine. L-Tyrosine + 2-Oxoglutarate <=> 3-(4-Hydroxyphenyl)pyruvate + L-Glutamate (R00734, EC 2.6.1.1, 2.6.1.9). Catalysed by aspartate aminotransferase: GFC28_181; histidinol-phosphate aminotransferase: hisC.

## Reaction sequence 76
1) Propanoyl-CoA <=> (S)-Methylmalonyl-CoA. ATP + Propanoyl-CoA + HCO3- <=> ADP + Orthophosphate + (S)-Methylmalonyl-CoA (R01859, EC 6.4.1.3). Catalysed by propionyl-CoA carboxylase beta subunit: GFC28_10.
2) (S)-Methylmalonyl-CoA <=> (R)-Methylmalonyl-CoA. (R)-Methylmalonyl-CoA <=> (S)-Methylmalonyl-CoA (R02765, EC 5.1.99.1). Catalysed by methylmalonyl-CoA/ethylmalonyl-CoA epimerase: mce (GFC28_9).
3) (R)-Methylmalonyl-CoA <=> Succinyl-CoA (R00833, EC 5.4.99.2). Catalysed by methylmalonyl-CoA mutase: GFC28_3804, GFC28_3805.

## Reaction sequence 77 (genes listed for only part of it)
1) Sulfate <=> Adenylyl sulfate. ATP + Sulfate <=> Diphosphate + Adenylyl sulfate (R00529, EC 2.7.7.4). Catalysed by sulfate adenylyltransferase: sat (GFC28_2127).
2) Adenylyl sulfate <=> 3'-Phosphoadenylyl sulfate. ATP + Adenylyl sulfate <=> ADP + 3'-Phosphoadenylyl sulfate (R00509, EC 2.7.1.25). Catalysed by adenylylsulfate kinase: cysC (GFC28_2128).
3) 3'-Phosphoadenylyl sulfate <=> Sulfite. Thioredoxin + 3'-Phosphoadenylyl sulfate <=> Thioredoxin disulfide + Sulfite + Adenosine 3',5'-bisphosphate (R02021, EC 1.8.4.8). Catalysed by phosphoadenosine phosphosulfate reductase: GFC28_2125.
4) Sulfite <=> Hydrogen sulfide. Reaction R00858 or R00859. No gene is listed for this step.

## Reaction sequence 78 (genes listed for only part of it)
1) Pyruvate <=> (R)-2-Methylmalate. Reaction R07399. No gene is listed for this step.
2) (R)-2-Methylmalate <=> 2-Methylmaleate. (R)-2-Methylmalate <=> 2-Methylmaleate + H2O (R03896, EC 4.2.1.35). Catalysed by 3-isopropylmalate/(R)-2-methylmalate dehydratase large subunit: leuC; 3-isopropylmalate/(R)-2-methylmalate dehydratase small subunit: leuD.
3) 2-Methylmaleate <=> D-erythro-3-Methylmalate. 2-Methylmaleate + H2O <=> D-erythro-3-Methylmalate (R03898, EC 4.2.1.35). Catalysed by 3-isopropylmalate/(R)-2-methylmalate dehydratase large subunit: leuC; 3-isopropylmalate/(R)-2-methylmalate dehydratase small subunit: leuD.
4) D-erythro-3-Methylmalate <=> 2-Oxobutanoate. 2-Oxobutanoate + CO2 + NADH + H+ <=> D-erythro-3-Methylmalate + NAD+ (R00994, EC 1.1.1.85). Catalysed by 3-isopropylmalate dehydrogenase: leuB.

## Reaction sequence 79 (genes listed for only part of it)
1) 3-Phospho-D-glycerate <=> 3-Phosphonooxypyruvate. 3-Phospho-D-glycerate + NAD+ <=> 3-Phosphonooxypyruvate + NADH + H+ (R01513, EC 1.1.1.95). Catalysed by D-3-phosphoglycerate dehydrogenase / 2-oxoglutarate reductase: serA (GFC28_99).
2) 3-Phosphonooxypyruvate <=> O-Phospho-L-serine. O-Phospho-L-serine + 2-Oxoglutarate <=> 3-Phosphonooxypyruvate + L-Glutamate (R04173, EC 2.6.1.52). Catalysed by phosphoserine aminotransferase: serC (GFC28_1910).
3) O-Phospho-L-serine <=> L-Serine. Reaction R00582. No gene is listed for this step.

## Reaction sequence 80 (genes listed for only part of it)
1) Putrescine <=> N-Acetylputrescine. Reaction R01156. No gene is listed for this step.
2) N-Acetylputrescine <=> N4-Acetylaminobutanal. N-Acetylputrescine + H2O + Oxygen <=> N4-Acetylaminobutanal + Ammonia + Hydrogen peroxide (R04025, EC 1.4.3.4). Catalysed by monoamine oxidase: GFC28_550.
3) N4-Acetylaminobutanal <=> 4-Acetamidobutanoate. N4-Acetylaminobutanal + NAD+ + H2O <=> 4-Acetamidobutanoate + NADH + H+ (R05050, EC 1.2.1.3). Catalysed by aldehyde dehydrogenase (NAD+): GFC28_2804, GFC28_419.
4) 4-Acetamidobutanoate <=> 4-Aminobutanoate. Reaction R01987. No gene is listed for this step.

## Reaction sequence 81
1) Starch <=> D-Glucose 1-phosphate. Starch + Orthophosphate <=> Amylose + D-Glucose 1-phosphate (R02111, EC 2.4.1.1). Catalysed by glycogen phosphorylase: glgP (GFC28_3286); pullulanase: pulA (GFC28_3346).
2) D-Glucose 1-phosphate <=> D-Glucose 6-phosphate (R08639, EC 5.4.2.2). Catalysed by phosphoglucomutase: pgcA (GFC28_1975).

## Further reactions
  (25R)-3alpha,7alpha,12alpha-Trihydroxy-5beta-cholestan-26-oyl-CoA <=> (25S)-3alpha,7alpha,12alpha-Trihydroxy-5beta-cholestan-26-oyl-CoA (R08734, EC 5.1.99.4). Catalysed by alpha-methylacyl-CoA racemase: GFC28_1116.
  (25R)-3alpha,7alpha-Dihydroxy-5beta-cholestanoyl-CoA <=> (25S)-3alpha,7alpha-Dihydroxy-5beta-cholestanoyl-CoA (R08739, EC 5.1.99.4). Catalysed by alpha-methylacyl-CoA racemase: GFC28_1116.
  3-Hydroxypropionyl-CoA <=> Propenoyl-CoA. 3-Hydroxypropionyl-CoA <=> Propenoyl-CoA + H2O (R03045, EC 4.2.1.17). Catalysed by enoyl-CoA hydratase: GFC28_417.
  Succinate semialdehyde <=> 4-Hydroxybutanoic acid. 4-Hydroxybutanoic acid + NADP+ <=> Succinate semialdehyde + H+ + NADPH (R09281, EC 1.1.1.-). Catalysed by glyoxylate/succinic semialdehyde reductase: GFC28_2166.
  Catechol <=> 2-Hydroxymuconate semialdehyde. Catechol + Oxygen <=> 2-Hydroxymuconate semialdehyde (R00816, EC 1.13.11.2). Catalysed by catechol 2,3-dioxygenase: GFC28_1952.
  2-Hydroxymuconate <=> gamma-Oxalocrotonate (R03966, EC 5.3.2.6). Catalysed by 4-oxalocrotonate tautomerase: GFC28_2772.
  4-Methylcatechol <=> 2-Hydroxy-5-methyl-cis,cis-muconic semialdehyde. 4-Methylcatechol + Oxygen <=> 2-Hydroxy-5-methyl-cis,cis-muconic semialdehyde (R05295, EC 1.13.11.2). Catalysed by catechol 2,3-dioxygenase: GFC28_1952.
  2-Hydroxy-5-methyl-cis,cis-muconate <=> 2-Oxo-5-methyl-cis-muconate (R05389, EC 5.3.2.6). Catalysed by 4-oxalocrotonate tautomerase: GFC28_2772.
  3-Oxo-OPC8-CoA <=> OPC6-CoA. OPC6-CoA + Acetyl-CoA <=> CoA + 3-Oxo-OPC8-CoA (R07891, EC 2.3.1.16). Catalysed by acetyl-CoA acyltransferase: GFC28_1113, GFC28_3155.
  3-Oxo-OPC6-CoA <=> OPC4-CoA. OPC4-CoA + Acetyl-CoA <=> CoA + 3-Oxo-OPC6-CoA (R07895, EC 2.3.1.16). Catalysed by acetyl-CoA acyltransferase: GFC28_1113, GFC28_3155.
  3-Oxo-OPC4-CoA <=> (+)-7-Isojasmonic acid CoA. (+)-7-Isojasmonic acid CoA + Acetyl-CoA <=> CoA + 3-Oxo-OPC4-CoA (R07899, EC 2.3.1.16). Catalysed by acetyl-CoA acyltransferase: GFC28_1113, GFC28_3155.
  Pyruvate <=> Oxaloacetate. ATP + Pyruvate + HCO3- <=> ADP + Orthophosphate + Oxaloacetate (R00344, EC 6.4.1.1). Catalysed by pyruvate carboxylase: pyc (GFC28_1366).
  (R)-3-Hydroxybutanoyl-CoA <=> Crotonoyl-CoA. (R)-3-Hydroxybutanoyl-CoA <=> Crotonoyl-CoA + H2O (R03027, EC 4.2.1.55). Catalysed by 3-hydroxybutyryl-CoA dehydratase: GFC28_3419.
  (2S)-Ethylmalonyl-CoA <=> (2R)-Ethylmalonyl-CoA (R09979, EC 5.1.99.1). Catalysed by methylmalonyl-CoA/ethylmalonyl-CoA epimerase: mce.
  2-Oxoglutarate <=> L-Glutamate. L-Glutamate + NADP+ + H2O <=> 2-Oxoglutarate + Ammonia + NADPH + H+ (R00248, EC 1.4.1.13). Catalysed by glutamate synthase (NADPH) large chain: GFC28_2044, GFC28_998; glutamate synthase (NADPH) small chain: gltD (GFC28_997).
  D-Erythrose 4-phosphate + Glycerone phosphate <=> Sedoheptulose 1,7-bisphosphate. Sedoheptulose 1,7-bisphosphate <=> Glycerone phosphate + D-Erythrose 4-phosphate (R01829, EC 4.1.2.13). Catalysed by fructose-bisphosphate aldolase, class II: GFC28_278, fba.
  Hydroxypyruvate <=> D-Glycerate. D-Glycerate + NAD+ <=> Hydroxypyruvate + NADH + H+ (R01388, EC 1.1.1.26). Catalysed by glyoxylate reductase: GFC28_3189.
  D-Glycerate <=> 2-Phospho-D-glycerate. D-Glycerate + ATP <=> 2-Phospho-D-glycerate + ADP (R08572, EC 2.7.1.165). Catalysed by glycerate 2-kinase: GFC28_2731.
  Glycolate + Oxygen <=> Glyoxylate + Hydrogen peroxide (R00475, EC 1.1.3.15). Catalysed by glycolate dehydrogenase FAD-linked subunit: GFC28_1519, glcD (GFC28_2145); glycolate dehydrogenase FAD-binding subunit: GFC28_1521; glycolate dehydrogenase iron-sulfur subunit: GFC28_1520, GFC28_2144.
  Hydroxypyruvate <=> D-Glycerate. D-Glycerate + NADP+ <=> Hydroxypyruvate + NADPH + H+ (R01392, EC 1.1.1.79). Catalysed by glyoxylate/succinic semialdehyde reductase: GFC28_2166.
  Uridine <=> alpha-D-Ribose 1-phosphate. Uridine + Orthophosphate <=> Uracil + alpha-D-Ribose 1-phosphate (R01876, EC 2.4.2.2). Catalysed by pyrimidine-nucleoside phosphorylase: pdp (GFC28_44).
  Guanosine <=> alpha-D-Ribose 1-phosphate. Guanosine + Orthophosphate <=> Guanine + alpha-D-Ribose 1-phosphate (R02147, EC 2.4.2.1). Catalysed by purine-nucleoside phosphorylase: GFC28_43; purine-nucleoside phosphorylase: deoD (GFC28_593); purine-nucleoside/S-methyl-5'-thioadenosine phosphorylase / adenosine deaminase: GFC28_1313.
  2-Methoxy-6-all-trans-polyprenyl-1,4-benzoquinol <=> 5-Methoxy-2-methyl-3-(all-trans-polyprenyl)benzene-1,4-diol. S-Adenosyl-L-methionine + 2-Methoxy-6-all-trans-polyprenyl-1,4-benzoquinol <=> S-Adenosyl-L-homocysteine + 5-Methoxy-2-methyl-3-(all-trans-polyprenyl)benzene-1,4-diol (R09737, EC 2.1.1.201). Catalysed by demethylmenaquinone methyltransferase / 2-methoxy-6-polyprenyl-1,4-benzoquinol methylase: menG.
  Xylitol <=> D-Xylulose. Xylitol + NAD+ <=> D-Xylulose + NADH + H+ (R01896, EC 1.1.1.14). Catalysed by L-iditol 2-dehydrogenase: gutB (GFC28_380).
  D-Xylulose <=> D-Xylulose 5-phosphate. ATP + D-Xylulose <=> ADP + D-Xylulose 5-phosphate (R01639, EC 2.7.1.17). Catalysed by xylulokinase: xylB (GFC28_923).
  trans-3-Hydroxycinnamate <=> trans-2,3-Dihydroxycinnamate. trans-3-Hydroxycinnamate + Oxygen + NADH + H+ <=> trans-2,3-Dihydroxycinnamate + H2O + NAD+ (R06787, EC 1.14.13.127). Catalysed by 3-(3-hydroxy-phenyl)propionate hydroxylase: GFC28_3623.
  Oxaloacetate <=> L-Aspartate. L-Aspartate + 2-Oxoglutarate <=> Oxaloacetate + L-Glutamate (R00355, EC 2.6.1.1). Catalysed by aspartate aminotransferase: GFC28_181.
  N-Acetyl-L-citrulline <=> L-Citrulline. N-Acetyl-L-citrulline + H2O <=> Acetate + L-Citrulline (R09107, EC 3.5.1.16). Catalysed by acetylornithine deacetylase: GFC28_579.
  Anthraniloyl-CoA <=> 2-Methylquinolin-4-ol. Anthraniloyl-CoA + 2 Malonyl-CoA <=> 2-Methylquinolin-4-ol + 3 CO2 + 3 CoA (R12049, EC 2.3.1.-). Catalysed by acyl carrier protein: acpP (GFC28_1266).
  Indoleglycerol phosphate <=> Indole. Indoleglycerol phosphate <=> Indole + D-Glyceraldehyde 3-phosphate (R02340, EC 4.2.1.20). Catalysed by tryptophan synthase alpha chain: trpA; tryptophan synthase beta chain: trpB.
  2,3,4,5-Tetrahydrodipicolinate <=> LL-2,6-Diaminoheptanedioate. LL-2,6-Diaminoheptanedioate + 2-Oxoglutarate <=> 2,3,4,5-Tetrahydrodipicolinate + L-Glutamate + H2O (R07613, EC 2.6.1.83). Catalysed by LL-diaminopimelate aminotransferase: GFC28_854.
  Acetate <=> Acetyl-CoA. ATP + Acetate + CoA <=> AMP + Diphosphate + Acetyl-CoA (R00235, EC 6.2.1.1). Catalysed by acetyl-CoA synthetase: GFC28_3370, GFC28_3381, GFC28_3391.
  5,10-Methylenetetrahydrofolate <=> 5-Methyltetrahydrofolate. 5-Methyltetrahydrofolate + NAD+ <=> 5,10-Methylenetetrahydrofolate + NADH + H+ (R07168, EC 1.5.1.54). Catalysed by methionine synthase / methylenetetrahydrofolate reductase (NADH): GFC28_1845.
  2-Oxo-3-hydroxy-4-phosphobutanoate <=> O-Phospho-4-hydroxy-L-threonine. O-Phospho-4-hydroxy-L-threonine + 2-Oxoglutarate <=> 2-Oxo-3-hydroxy-4-phosphobutanoate + L-Glutamate (R05085, EC 2.6.1.52). Catalysed by phosphoserine aminotransferase: serC.
  L-4-Hydroxyphenylglycine + L-Arginine + L-Serine <=> Nocardicin G. 5 ATP + 3 L-4-Hydroxyphenylglycine + L-Arginine + L-Serine + H2O <=> 5 AMP + 5 Diphosphate + Nocardicin G + L-4-Hydroxyphenylglycyl-L-arginine (R10880). Catalysed by MbtH protein: GFC28_2442.
  Adenosine <=> Inosine. Adenosine + H2O <=> Inosine + Ammonia (R01560, EC 3.5.4.4). Catalysed by purine-nucleoside/S-methyl-5'-thioadenosine phosphorylase / adenosine deaminase: GFC28_1313.
  Inosine <=> Hypoxanthine. Inosine + Orthophosphate <=> Hypoxanthine + alpha-D-Ribose 1-phosphate (R01863, EC 2.4.2.1). Catalysed by purine-nucleoside phosphorylase: GFC28_43; purine-nucleoside phosphorylase: deoD; purine-nucleoside/S-methyl-5'-thioadenosine phosphorylase / adenosine deaminase: GFC28_1313.
  Thiamin monophosphate <=> Thiamine. Thiamin monophosphate + H2O <=> Thiamine + Orthophosphate (R02135, EC 3.1.3.1, 3.1.3.100). Catalysed by alkaline phosphatase: GFC28_255; ribosome biogenesis GTPase / thiamine phosphate phosphatase: rsgA (GFC28_1279).
  Thiamine <=> Thiamin diphosphate. ATP + Thiamine <=> AMP + Thiamin diphosphate (R00619, EC 2.7.6.2). Catalysed by thiamine pyrophosphokinase: GFC28_1277.
  2-trans,6-trans-Farnesal <=> Farnesoic acid. 2-trans,6-trans-Farnesal + NAD+ + H2O <=> Farnesoic acid + NADH + H+ (R08146, EC 1.2.1.3). Catalysed by aldehyde dehydrogenase (NAD+): GFC28_2804, GFC28_419.
  Dethiobiotin <=> Biotin. Dethiobiotin + Sulfur donor + 2 S-Adenosyl-L-methionine + 2 e- + 2 H+ <=> Biotin + 2 L-Methionine + 2 5'-Deoxyadenosine (R01078, EC 2.8.1.6). Catalysed by biotin synthase: bioB (GFC28_574).
  L-Threonine <=> 2-Oxobutanoate. L-Threonine <=> 2-Oxobutanoate + Ammonia (R00996, EC 4.3.1.19). Catalysed by threonine dehydratase: ilvA (GFC28_610), ilvA (GFC28_849).
  7,8-Dihydroneopterin 3'-triphosphate <=> 6-Pyruvoyltetrahydropterin. 7,8-Dihydroneopterin 3'-triphosphate <=> 6-Pyruvoyltetrahydropterin + Triphosphate (R04286, EC 4.2.3.12). Catalysed by 6-pyruvoyltetrahydropterin/6-carboxytetrahydropterin synthase: queD.
  Ammonia <=> L-Glutamine. ATP + L-Glutamate + Ammonia <=> ADP + Orthophosphate + L-Glutamine (R00253, EC 6.3.1.2). Catalysed by glutamine synthetase: glnA (GFC28_1108), glnA (GFC28_658).
  (2R)-3-Sulfolactate <=> 3-Sulfopyruvate. (2R)-3-Sulfolactate + NAD+ <=> 3-Sulfopyruvate + NADH + H+ (R07136, EC 1.1.1.37). Catalysed by malate dehydrogenase: mdh.
  L-Arginine <=> L-Ornithine + Urea. L-Arginine + H2O <=> L-Ornithine + Urea (R00551, EC 3.5.3.1). Catalysed by arginase: rocF (GFC28_2482).
  L-Tyrosine <=> 3-(4-Hydroxyphenyl)pyruvate. L-Tyrosine + H2O + Oxygen <=> 3-(4-Hydroxyphenyl)pyruvate + Ammonia + Hydrogen peroxide (R00729, EC 1.4.3.2). Catalysed by L-amino-acid oxidase: GFC28_222.
  Propanoyl-CoA <=> Propenoyl-CoA. Electron-transferring flavoprotein + Propanoyl-CoA <=> Reduced electron-transferring flavoprotein + Propenoyl-CoA (R04432, EC 1.3.8.1). Catalysed by butyryl-CoA dehydrogenase: GFC28_2786.
  3-Oxopropanoate <=> Acetyl-CoA. 3-Oxopropanoate + CoA + NAD+ <=> Acetyl-CoA + CO2 + NADH + H+ (R00705, EC 1.2.1.18, 1.2.1.27). Catalysed by malonate-semialdehyde dehydrogenase (acetylating) / methylmalonate-semialdehyde dehydrogenase: mmsA (GFC28_275), mmsA (GFC28_987).
  3-Oxopropanoate <=> Acetyl-CoA. 3-Oxopropanoate + CoA + NADP+ <=> Acetyl-CoA + CO2 + NADPH + H+ (R00706, EC 1.2.1.18). Catalysed by malonate-semialdehyde dehydrogenase (acetylating) / methylmalonate-semialdehyde dehydrogenase: mmsA.
  O-Phospho-L-homoserine <=> L-Threonine. O-Phospho-L-homoserine + H2O <=> L-Threonine + Orthophosphate (R01466, EC 4.2.3.1). Catalysed by threonine synthase: thrC (GFC28_3207).
  Ascorbate <=> L-Ascorbate 6-phosphate. Protein N(pi)-phospho-L-histidine + Ascorbate <=> Protein histidine + L-Ascorbate 6-phosphate (R07671, EC 2.7.1.194). Catalysed by ascorbate PTS system EIIA or EIIAB component: GFC28_1633; ascorbate PTS system EIIB component: GFC28_1049, GFC28_1632, GFC28_740; ascorbate PTS system EIIC component: GFC28_1048, GFC28_1631, GFC28_741.
  L-Ribulose 5-phosphate <=> D-Xylulose 5-phosphate (R05850, EC 5.1.3.4). Catalysed by L-ribulose-5-phosphate 4-epimerase: araD (GFC28_957).
  D-Galacturonate <=> D-Tagaturonate (R01983, EC 5.3.1.12). Catalysed by glucuronate isomerase: GFC28_931.
  Acetoacetate <=> (R)-3-Hydroxybutanoate. (R)-3-Hydroxybutanoate + NAD+ <=> Acetoacetate + NADH + H+ (R01361, EC 1.1.1.30). Catalysed by 3-hydroxybutyrate dehydrogenase: GFC28_1747.
  L-Serine <=> Pyruvate. L-Serine <=> Pyruvate + Ammonia (R00220, EC 4.3.1.17, 4.3.1.19). Catalysed by L-serine dehydratase: sdaAA (GFC28_1272), sdaAB (GFC28_1273); threonine dehydratase: ilvA.
  3-Aminopropanal <=> beta-Alanine. 3-Aminopropanal + NAD+ + H2O <=> beta-Alanine + NADH + H+ (R00904, EC 1.2.1.3). Catalysed by aldehyde dehydrogenase (NAD+): GFC28_2804, GFC28_419.
  Decaprenol phosphate + UDP-N-acetyl-D-glucosamine <=> GlcNAc-pyrophosphoryldecaprenol. UDP-N-acetyl-D-glucosamine + Decaprenol phosphate <=> UMP + GlcNAc-pyrophosphoryldecaprenol (R12075, EC 2.7.8.35). Catalysed by UDP-GlcNAc:undecaprenyl-phosphate/decaprenyl-phosphate GlcNAc-1-phosphate transferase: GFC28_2990.
  1D-myo-Inositol 3-phosphate <=> myo-Inositol. 1D-myo-Inositol 3-phosphate + H2O <=> myo-Inositol + Orthophosphate (R01187, EC 3.1.3.25). Catalysed by myo-inositol-1(or 4)-monophosphatase: GFC28_1378.
  1-Acyl-sn-glycerol 3-phosphate <=> Phosphatidate. Phosphatidate + CoA <=> 1-Acyl-sn-glycerol 3-phosphate + Acyl-CoA (R02241, EC 2.3.1.51). Catalysed by 1-acyl-sn-glycerol-3-phosphate acyltransferase: GFC28_127.
  [Lipoyl-carrier protein E2]-N6-octanoyl-L-lysine <=> Enzyme N6-(dihydrolipoyl)lysine. [Lipoyl-carrier protein E2]-N6-octanoyl-L-lysine + [Fe-S] cluster scaffold protein carrying a [4Fe-4S]2+ cluster + 2 S-Adenosyl-L-methionine + 2 Reduced [2Fe-2S] ferredoxin + 8 H+ <=> Enzyme N6-(dihydrolipoyl)lysine + [Fe-S] cluster scaffold protein + 2 Hydrogen sulfide + 4 Fe2+ + 2 L-Methionine + 2 5'-Deoxyadenosine + 2 Oxidized [2Fe-2S] ferredoxin (R12423, EC 2.8.1.8). Catalysed by lipoyl synthase: lipA.
  2,5-Dioxopentanoate <=> 2-Oxoglutarate. 2,5-Dioxopentanoate + NADP+ + H2O <=> 2-Oxoglutarate + NADPH + H+ (R00264, EC 1.2.1.3). Catalysed by aldehyde dehydrogenase (NAD+): GFC28_2804, GFC28_419.
  4-Aminobutanoate <=> Succinate semialdehyde. 4-Aminobutanoate + 2-Oxoglutarate <=> Succinate semialdehyde + L-Glutamate (R01648, EC 2.6.1.19). Catalysed by 4-aminobutyrate aminotransferase: GFC28_1037.
  alpha-D-Glucose 6-phosphate <=> D-Glucose 1-phosphate. D-Glucose 1-phosphate <=> alpha-D-Glucose 6-phosphate (R00959, EC 5.4.2.2). Catalysed by phosphoglucomutase: pgcA.
  L-Ornithine <=> D-Ornithine (R00672, EC 5.1.1.12). Catalysed by ornithine racemase: GFC28_2730.
  L-Arogenate <=> L-Phenylalanine. L-Arogenate <=> L-Phenylalanine + H2O + CO2 (R00691, EC 4.2.1.51). Catalysed by prephenate dehydratase: GFC28_3543.
  L-Glutamate 5-semialdehyde <=> L-Glutamate. L-Glutamate 5-semialdehyde + NADP+ + H2O <=> L-Glutamate + NADPH + H+ (R13148, EC 1.2.1.88). Catalysed by 1-pyrroline-5-carboxylate dehydrogenase: pruA (GFC28_1044), pruA (GFC28_2250).
  Nitrite <=> Ammonia. Ammonia + 2 H2O + 6 Oxidized ferredoxin <=> Nitrite + 6 Reduced ferredoxin + 6 H+ (R00790, EC 1.7.7.1). Catalysed by ferredoxin-nitrite reductase: GFC28_2129.
  Hexadecanoic acid <=> Palmitoyl-CoA. ATP + Hexadecanoic acid + CoA <=> AMP + Palmitoyl-CoA + Diphosphate (R01280, EC 6.2.1.3). Catalysed by long-chain-fatty-acid---CoA ligase: GFC28_1886, GFC28_3456.
  Ubiquinone + NADH + H+ => Ubiquinol + NAD+. Ubiquinone + NADH + H+ + 4 H+ <=> Ubiquinol + NAD+ + 4 H+ (R11945, EC 7.1.1.2). Catalysed by NADH-quinone oxidoreductase subunit A: GFC28_2827; NADH-quinone oxidoreductase subunit C: GFC28_2829; NADH-quinone oxidoreductase subunit D: nuoD (GFC28_2830), subunit; NADH-quinone oxidoreductase subunit H: GFC28_2831; NADH-quinone oxidoreductase subunit I: GFC28_2832; NADH-quinone oxidoreductase subunit J: GFC28_2833; NADH-quinone oxidoreductase subunit K: GFC28_2834; NADH-quinone oxidoreductase subunit L: GFC28_2835; NADH-quinone oxidoreductase subunit M: GFC28_2836; NADH-quinone oxidoreductase subunit N: GFC28_2837.
  D-Ribose 5-phosphate <=> 5-Phospho-alpha-D-ribose 1-diphosphate. ATP + D-Ribose 5-phosphate <=> AMP + 5-Phospho-alpha-D-ribose 1-diphosphate (R01049, EC 2.7.6.1). Catalysed by ribose-phosphate pyrophosphokinase: prs (GFC28_2631).
  D-Ribose 5-phosphate + D-Glyceraldehyde 3-phosphate + L-Glutamine <=> Pyridoxal phosphate. D-Ribose 5-phosphate + D-Glyceraldehyde 3-phosphate + L-Glutamine <=> Pyridoxal phosphate + L-Glutamate + 3 H2O + Orthophosphate (R10089, EC 4.3.3.6). Catalysed by pyridoxal 5'-phosphate synthase pdxS subunit: GFC28_2674; pyridoxal 5'-phosphate synthase pdxT subunit: pdxT (GFC28_2673).
  2-Oxoadipate <=> Glutaryl-CoA. 2-Oxoadipate + CoA + NAD+ <=> Glutaryl-CoA + CO2 + NADH + H+ (R01933, EC 1.2.1.-). Catalysed by dihydrolipoyl dehydrogenase: lpdA; 2-oxoglutarate dehydrogenase E2 component (dihydrolipoamide succinyltransferase): sucB.
  Malonyl-[acyl-carrier protein] + Hexadecanoyl-[acp] <=> 3-Oxostearoyl-[acp]. Hexadecanoyl-[acp] + Malonyl-[acyl-carrier protein] <=> 3-Oxostearoyl-[acp] + Acyl-carrier protein + CO2 (R07762, EC 2.3.1.179). Catalysed by 3-oxoacyl-[acyl-carrier-protein] synthase II: fabF.

Name of this pathway: Metabolic pathways - Anoxybacillus sp. B2M1
KEGG pathway anm01100
